One subsystem of AGORA2 Escherichia coli O104 H4 str Ec12 0466, a genome-scale metabolic model of Escherichia coli O104 H4 str Ec12 0466, version 2.01: 3 reactions and 5 genes.

1. Se-Adenosylselenohomocysteine Hydrolase, EC 3.3.1.1
   H2O + Se-Adenosylselenohomocysteine => Adenosine + Selenohomocysteine  (cytosol)
   Genes: WP_001007142.1
   MetaNetX MNXR4794

2. Selenate Adenylyltransferase, EC 2.7.7.4
   ATP + H+ + selenate => Adenylylselenate + Diphosphate  (cytosol)
   Genes: WP_000184775.1

3. Selenophosphate Synthase, EC 2.7.9.3
   ATP + H2O + Selenide => AMP + phosphate + Selenophosphate  (cytosol)
   Genes: AK818_RS03315 or (WP_001351355.1 or WP_000371928.1)
   MetaNetX MNXR84186

Subsystem: Selenoamino acid metabolism